EMBL GEMs Marmoricola scoriae DSM 22127: Starch and sucrose metabolism
Organism: Marmoricola scoriae DSM 22127
3 reactions and 5 genes.
The model file names no subsystems; reactions are grouped by the subsystem or pathway that their identifiers have in BiGG, VMH, KEGG or MetaCyc, so a group may be only a fragment of its pathway.

reaction | equation | compartment | EC | gene rule | PMID
Beta-glucosidase | H2O + Cellobiose -> 2 D-Glucose | cytosol | 3.2.1.74 | WP_091730872.1 | -
Alpha glucosidase | H2O + Maltose -> 2 D-Glucose | cytosol | 3.2.1.20 | WP_091725178.1 or WP_091728374.1 or WP_091730693.1 | -
Maltose phosphorylase | Maltose + Phosphate -> D-Glucose + Beta D Glucose 1 phosphate | cytosol | 2.4.1.8 | WP_091730659.1 | -